oxidative phosphorylation in Arabidopsis thaliana (part 2 of 3)
Subsystem of ArabidopsisCoreModel (emilpaulitz/PCM), a genome-scale metabolic model of Arabidopsis thaliana. It holds 153 reactions and 43 genes.

26. Cytc oxidase (No18) (cplx4_mNo18)
   pmet_cplx4 [mitochondrion] + 0.00066138 prot_P60620 [cytosol] + 0.00066138 prot_P93285 [cytosol] + 0.00066138 prot_Q9SZT8 [cytosol] + 0.00066138 prot_Q9SSB8 [cytosol] + 0.00066138 prot_Q9FLK2 [cytosol] + 0.00066138 prot_Q9SUD3 [cytosol] => 2 H2O [mitochondrion] + 4 H+ [intermembraneSpace] + 4 Oxidized cytochrome c [mitochondrion]
   Genes: cox1 and cox2 and AT1G80230 and AT5G61310 and AT4G37380 and AT4G28060

27. Cytc reductase (No2) (cplx3_mNo2)
   pmet_cplx3 [mitochondrion] + 0.00019841 prot_P42792 [cytosol] + 0.00019841 prot_Q42290 [cytosol] + 0.00019841 prot_Q9LK29 [cytosol] + 0.00019841 prot_Q9LXJ2 [cytosol] + 0.00019841 prot_Q9LYR2 [cytosol] + 0.00019841 prot_Q9SG91 [cytosol] + 0.00019841 prot_Q9SJV7 [cytosol] + 0.00019841 prot_Q9SUU5 [cytosol] + 0.00019841 prot_O04308 [cytosol] => Ubiquinone [mitochondrion] + 4 H+ [intermembraneSpace] + 2 Reduced cytochrome c [mitochondrion]
   Genes: MPPalpha and MPPBETA and AT2G07727 and AT3G27240 and AT5G13440 and AT2G01090 and AT4G32470 and AT3G10860 and AT3G52730

28. Cytc reductase (No3) (cplx3_mNo3)
   pmet_cplx3 [mitochondrion] + 0.00019841 prot_Q42290 [cytosol] + 0.00019841 prot_Q9LK29 [cytosol] + 0.00019841 prot_Q9LXJ2 [cytosol] + 0.00019841 prot_Q9LYR2 [cytosol] + 0.00019841 prot_Q9SG91 [cytosol] + 0.00019841 prot_Q9SJV7 [cytosol] + 0.00019841 prot_Q9SUU5 [cytosol] + 0.00019841 prot_Q9ZU25 [cytosol] => Ubiquinone [mitochondrion] + 4 H+ [intermembraneSpace] + 2 Reduced cytochrome c [mitochondrion]
   Genes: AT1G51980 and MPPBETA and AT3G27240 and AT5G13440 and AT2G01090 and AT4G32470 and AT3G10860 and AT3G52730

29. Cytc reductase (No4) (cplx3_mNo4)
   pmet_cplx3 [mitochondrion] + 0.00019841 prot_Q42290 [cytosol] + 0.00019841 prot_Q9LK29 [cytosol] + 0.00019841 prot_Q9LXJ2 [cytosol] + 0.00019841 prot_Q9LYR2 [cytosol] + 0.00019841 prot_Q9SG91 [cytosol] + 0.00019841 prot_Q9SJV7 [cytosol] + 0.00019841 prot_Q9SUU5 [cytosol] + 0.00019841 prot_O04308 [cytosol] => Ubiquinone [mitochondrion] + 4 H+ [intermembraneSpace] + 2 Reduced cytochrome c [mitochondrion]
   Genes: MPPalpha and MPPBETA and AT3G27240 and AT5G13440 and AT2G01090 and AT4G32470 and AT3G10860 and AT3G52730

30. Cytc reductase (No5) (cplx3_mNo5)
   pmet_cplx3 [mitochondrion] + 0.00019841 prot_P42792 [cytosol] + 0.00019841 prot_Q42290 [cytosol] + 0.00019841 prot_Q9LXJ2 [cytosol] + 0.00019841 prot_Q9LYR2 [cytosol] + 0.00019841 prot_Q9SG91 [cytosol] + 0.00019841 prot_Q9SJV7 [cytosol] + 0.00019841 prot_Q9SUU5 [cytosol] + 0.00019841 prot_Q9ZU25 [cytosol] + 0.00019841 prot_Q9FKS5 [cytosol] => Ubiquinone [mitochondrion] + 4 H+ [intermembraneSpace] + 2 Reduced cytochrome c [mitochondrion]
   Genes: AT1G51980 and MPPBETA and AT2G07727 and AT5G40810 and AT5G13440 and AT2G01090 and AT4G32470 and AT3G10860 and AT3G52730

31. Cytc reductase (No6) (cplx3_mNo6)
   pmet_cplx3 [mitochondrion] + 0.00019841 prot_P42792 [cytosol] + 0.00019841 prot_Q42290 [cytosol] + 0.00019841 prot_Q9LXJ2 [cytosol] + 0.00019841 prot_Q9LYR2 [cytosol] + 0.00019841 prot_Q9SG91 [cytosol] + 0.00019841 prot_Q9SJV7 [cytosol] + 0.00019841 prot_Q9SUU5 [cytosol] + 0.00019841 prot_O04308 [cytosol] + 0.00019841 prot_Q9FKS5 [cytosol] => Ubiquinone [mitochondrion] + 4 H+ [intermembraneSpace] + 2 Reduced cytochrome c [mitochondrion]
   Genes: MPPalpha and MPPBETA and AT2G07727 and AT5G40810 and AT5G13440 and AT2G01090 and AT4G32470 and AT3G10860 and AT3G52730

32. Cytc reductase (No7) (cplx3_mNo7)
   pmet_cplx3 [mitochondrion] + 0.00019841 prot_Q42290 [cytosol] + 0.00019841 prot_Q9LXJ2 [cytosol] + 0.00019841 prot_Q9LYR2 [cytosol] + 0.00019841 prot_Q9SG91 [cytosol] + 0.00019841 prot_Q9SJV7 [cytosol] + 0.00019841 prot_Q9SUU5 [cytosol] + 0.00019841 prot_Q9ZU25 [cytosol] + 0.00019841 prot_Q9FKS5 [cytosol] => Ubiquinone [mitochondrion] + 4 H+ [intermembraneSpace] + 2 Reduced cytochrome c [mitochondrion]
   Genes: AT1G51980 and MPPBETA and AT5G40810 and AT5G13440 and AT2G01090 and AT4G32470 and AT3G10860 and AT3G52730

33. Cytc reductase (No8) (cplx3_mNo8)
   pmet_cplx3 [mitochondrion] + 0.00019841 prot_Q42290 [cytosol] + 0.00019841 prot_Q9LXJ2 [cytosol] + 0.00019841 prot_Q9LYR2 [cytosol] + 0.00019841 prot_Q9SG91 [cytosol] + 0.00019841 prot_Q9SJV7 [cytosol] + 0.00019841 prot_Q9SUU5 [cytosol] + 0.00019841 prot_O04308 [cytosol] + 0.00019841 prot_Q9FKS5 [cytosol] => Ubiquinone [mitochondrion] + 4 H+ [intermembraneSpace] + 2 Reduced cytochrome c [mitochondrion]
   Genes: MPPalpha and MPPBETA and AT5G40810 and AT5G13440 and AT2G01090 and AT4G32470 and AT3G10860 and AT3G52730

34. Cytc reductase (No9) (cplx3_mNo9)
   pmet_cplx3 [mitochondrion] + 0.00019841 prot_P42792 [cytosol] + 0.00019841 prot_Q42290 [cytosol] + 0.00019841 prot_Q9LK29 [cytosol] + 0.00019841 prot_Q9LXJ2 [cytosol] + 0.00019841 prot_Q9SG91 [cytosol] + 0.00019841 prot_Q9SJV7 [cytosol] + 0.00019841 prot_Q9SUU5 [cytosol] + 0.00019841 prot_Q9ZU25 [cytosol] + 0.00019841 prot_Q94JS0 [cytosol] => Ubiquinone [mitochondrion] + 4 H+ [intermembraneSpace] + 2 Reduced cytochrome c [mitochondrion]
   Genes: AT1G51980 and MPPBETA and AT2G07727 and AT3G27240 and AT5G13430 and AT2G01090 and AT4G32470 and AT3G10860 and AT3G52730

35. Cytc reductase (No10) (cplx3_mNo10)
   pmet_cplx3 [mitochondrion] + 0.00019841 prot_P42792 [cytosol] + 0.00019841 prot_Q42290 [cytosol] + 0.00019841 prot_Q9LK29 [cytosol] + 0.00019841 prot_Q9LXJ2 [cytosol] + 0.00019841 prot_Q9SG91 [cytosol] + 0.00019841 prot_Q9SJV7 [cytosol] + 0.00019841 prot_Q9SUU5 [cytosol] + 0.00019841 prot_O04308 [cytosol] + 0.00019841 prot_Q94JS0 [cytosol] => Ubiquinone [mitochondrion] + 4 H+ [intermembraneSpace] + 2 Reduced cytochrome c [mitochondrion]
   Genes: MPPalpha and MPPBETA and AT2G07727 and AT3G27240 and AT5G13430 and AT2G01090 and AT4G32470 and AT3G10860 and AT3G52730

36. Cytc reductase (No11) (cplx3_mNo11)
   pmet_cplx3 [mitochondrion] + 0.00019841 prot_Q42290 [cytosol] + 0.00019841 prot_Q9LK29 [cytosol] + 0.00019841 prot_Q9LXJ2 [cytosol] + 0.00019841 prot_Q9SG91 [cytosol] + 0.00019841 prot_Q9SJV7 [cytosol] + 0.00019841 prot_Q9SUU5 [cytosol] + 0.00019841 prot_Q9ZU25 [cytosol] + 0.00019841 prot_Q94JS0 [cytosol] => Ubiquinone [mitochondrion] + 4 H+ [intermembraneSpace] + 2 Reduced cytochrome c [mitochondrion]
   Genes: AT1G51980 and MPPBETA and AT3G27240 and AT5G13430 and AT2G01090 and AT4G32470 and AT3G10860 and AT3G52730

37. Cytc reductase (No12) (cplx3_mNo12)
   pmet_cplx3 [mitochondrion] + 0.00019841 prot_Q42290 [cytosol] + 0.00019841 prot_Q9LK29 [cytosol] + 0.00019841 prot_Q9LXJ2 [cytosol] + 0.00019841 prot_Q9SG91 [cytosol] + 0.00019841 prot_Q9SJV7 [cytosol] + 0.00019841 prot_Q9SUU5 [cytosol] + 0.00019841 prot_O04308 [cytosol] + 0.00019841 prot_Q94JS0 [cytosol] => Ubiquinone [mitochondrion] + 4 H+ [intermembraneSpace] + 2 Reduced cytochrome c [mitochondrion]
   Genes: MPPalpha and MPPBETA and AT3G27240 and AT5G13430 and AT2G01090 and AT4G32470 and AT3G10860 and AT3G52730

38. Cytc reductase (No13) (cplx3_mNo13)
   pmet_cplx3 [mitochondrion] + 0.00019841 prot_P42792 [cytosol] + 0.00019841 prot_Q42290 [cytosol] + 0.00019841 prot_Q9LXJ2 [cytosol] + 0.00019841 prot_Q9SG91 [cytosol] + 0.00019841 prot_Q9SJV7 [cytosol] + 0.00019841 prot_Q9SUU5 [cytosol] + 0.00019841 prot_Q9ZU25 [cytosol] + 0.00019841 prot_Q9FKS5 [cytosol] + 0.00019841 prot_Q94JS0 [cytosol] => Ubiquinone [mitochondrion] + 4 H+ [intermembraneSpace] + 2 Reduced cytochrome c [mitochondrion]
   Genes: AT1G51980 and MPPBETA and AT2G07727 and AT5G40810 and AT5G13430 and AT2G01090 and AT4G32470 and AT3G10860 and AT3G52730

39. Cytc reductase (No14) (cplx3_mNo14)
   pmet_cplx3 [mitochondrion] + 0.00019841 prot_P42792 [cytosol] + 0.00019841 prot_Q42290 [cytosol] + 0.00019841 prot_Q9LXJ2 [cytosol] + 0.00019841 prot_Q9SG91 [cytosol] + 0.00019841 prot_Q9SJV7 [cytosol] + 0.00019841 prot_Q9SUU5 [cytosol] + 0.00019841 prot_O04308 [cytosol] + 0.00019841 prot_Q9FKS5 [cytosol] + 0.00019841 prot_Q94JS0 [cytosol] => Ubiquinone [mitochondrion] + 4 H+ [intermembraneSpace] + 2 Reduced cytochrome c [mitochondrion]
   Genes: MPPalpha and MPPBETA and AT2G07727 and AT5G40810 and AT5G13430 and AT2G01090 and AT4G32470 and AT3G10860 and AT3G52730

40. Cytc reductase (No15) (cplx3_mNo15)
   pmet_cplx3 [mitochondrion] + 0.00019841 prot_Q42290 [cytosol] + 0.00019841 prot_Q9LXJ2 [cytosol] + 0.00019841 prot_Q9SG91 [cytosol] + 0.00019841 prot_Q9SJV7 [cytosol] + 0.00019841 prot_Q9SUU5 [cytosol] + 0.00019841 prot_Q9ZU25 [cytosol] + 0.00019841 prot_Q9FKS5 [cytosol] + 0.00019841 prot_Q94JS0 [cytosol] => Ubiquinone [mitochondrion] + 4 H+ [intermembraneSpace] + 2 Reduced cytochrome c [mitochondrion]
   Genes: AT1G51980 and MPPBETA and AT5G40810 and AT5G13430 and AT2G01090 and AT4G32470 and AT3G10860 and AT3G52730

41. Cytc reductase (No16) (cplx3_mNo16)
   pmet_cplx3 [mitochondrion] + 0.00019841 prot_Q42290 [cytosol] + 0.00019841 prot_Q9LXJ2 [cytosol] + 0.00019841 prot_Q9SG91 [cytosol] + 0.00019841 prot_Q9SJV7 [cytosol] + 0.00019841 prot_Q9SUU5 [cytosol] + 0.00019841 prot_O04308 [cytosol] + 0.00019841 prot_Q9FKS5 [cytosol] + 0.00019841 prot_Q94JS0 [cytosol] => Ubiquinone [mitochondrion] + 4 H+ [intermembraneSpace] + 2 Reduced cytochrome c [mitochondrion]
   Genes: MPPalpha and MPPBETA and AT5G40810 and AT5G13430 and AT2G01090 and AT4G32470 and AT3G10860 and AT3G52730

42. Cytc reductase (No17) (cplx3_mNo17)
   pmet_cplx3 [mitochondrion] + 0.00019841 prot_P42792 [cytosol] + 0.00019841 prot_Q42290 [cytosol] + 0.00019841 prot_Q9LK29 [cytosol] + 0.00019841 prot_Q9LXJ2 [cytosol] + 0.00019841 prot_Q9LYR2 [cytosol] + 0.00019841 prot_Q9SG91 [cytosol] + 0.00019841 prot_Q9SUU5 [cytosol] + 0.00019841 prot_Q9ZU25 [cytosol] + 0.00019841 prot_Q0WWE3 [cytosol] => Ubiquinone [mitochondrion] + 4 H+ [intermembraneSpace] + 2 Reduced cytochrome c [mitochondrion]
   Genes: AT1G51980 and MPPBETA and AT2G07727 and AT3G27240 and AT5G13440 and AT1G15120 and AT4G32470 and AT3G10860 and AT3G52730

43. Cytc reductase (No18) (cplx3_mNo18)
   pmet_cplx3 [mitochondrion] + 0.00019841 prot_P42792 [cytosol] + 0.00019841 prot_Q42290 [cytosol] + 0.00019841 prot_Q9LK29 [cytosol] + 0.00019841 prot_Q9LXJ2 [cytosol] + 0.00019841 prot_Q9LYR2 [cytosol] + 0.00019841 prot_Q9SG91 [cytosol] + 0.00019841 prot_Q9SUU5 [cytosol] + 0.00019841 prot_O04308 [cytosol] + 0.00019841 prot_Q0WWE3 [cytosol] => Ubiquinone [mitochondrion] + 4 H+ [intermembraneSpace] + 2 Reduced cytochrome c [mitochondrion]
   Genes: MPPalpha and MPPBETA and AT2G07727 and AT3G27240 and AT5G13440 and AT1G15120 and AT4G32470 and AT3G10860 and AT3G52730

44. Cytc reductase (No19) (cplx3_mNo19)
   pmet_cplx3 [mitochondrion] + 0.00019841 prot_Q42290 [cytosol] + 0.00019841 prot_Q9LK29 [cytosol] + 0.00019841 prot_Q9LXJ2 [cytosol] + 0.00019841 prot_Q9LYR2 [cytosol] + 0.00019841 prot_Q9SG91 [cytosol] + 0.00019841 prot_Q9SUU5 [cytosol] + 0.00019841 prot_Q9ZU25 [cytosol] + 0.00019841 prot_Q0WWE3 [cytosol] => Ubiquinone [mitochondrion] + 4 H+ [intermembraneSpace] + 2 Reduced cytochrome c [mitochondrion]
   Genes: AT1G51980 and MPPBETA and AT3G27240 and AT5G13440 and AT1G15120 and AT4G32470 and AT3G10860 and AT3G52730

45. Cytc reductase (No20) (cplx3_mNo20)
   pmet_cplx3 [mitochondrion] + 0.00019841 prot_Q42290 [cytosol] + 0.00019841 prot_Q9LK29 [cytosol] + 0.00019841 prot_Q9LXJ2 [cytosol] + 0.00019841 prot_Q9LYR2 [cytosol] + 0.00019841 prot_Q9SG91 [cytosol] + 0.00019841 prot_Q9SUU5 [cytosol] + 0.00019841 prot_O04308 [cytosol] + 0.00019841 prot_Q0WWE3 [cytosol] => Ubiquinone [mitochondrion] + 4 H+ [intermembraneSpace] + 2 Reduced cytochrome c [mitochondrion]
   Genes: MPPalpha and MPPBETA and AT3G27240 and AT5G13440 and AT1G15120 and AT4G32470 and AT3G10860 and AT3G52730

46. Cytc reductase (No21) (cplx3_mNo21)
   pmet_cplx3 [mitochondrion] + 0.00019841 prot_P42792 [cytosol] + 0.00019841 prot_Q42290 [cytosol] + 0.00019841 prot_Q9LXJ2 [cytosol] + 0.00019841 prot_Q9LYR2 [cytosol] + 0.00019841 prot_Q9SG91 [cytosol] + 0.00019841 prot_Q9SUU5 [cytosol] + 0.00019841 prot_Q9ZU25 [cytosol] + 0.00019841 prot_Q9FKS5 [cytosol] + 0.00019841 prot_Q0WWE3 [cytosol] => Ubiquinone [mitochondrion] + 4 H+ [intermembraneSpace] + 2 Reduced cytochrome c [mitochondrion]
   Genes: AT1G51980 and MPPBETA and AT2G07727 and AT5G40810 and AT5G13440 and AT1G15120 and AT4G32470 and AT3G10860 and AT3G52730

47. Cytc reductase (No22) (cplx3_mNo22)
   pmet_cplx3 [mitochondrion] + 0.00019841 prot_P42792 [cytosol] + 0.00019841 prot_Q42290 [cytosol] + 0.00019841 prot_Q9LXJ2 [cytosol] + 0.00019841 prot_Q9LYR2 [cytosol] + 0.00019841 prot_Q9SG91 [cytosol] + 0.00019841 prot_Q9SUU5 [cytosol] + 0.00019841 prot_O04308 [cytosol] + 0.00019841 prot_Q9FKS5 [cytosol] + 0.00019841 prot_Q0WWE3 [cytosol] => Ubiquinone [mitochondrion] + 4 H+ [intermembraneSpace] + 2 Reduced cytochrome c [mitochondrion]
   Genes: MPPalpha and MPPBETA and AT2G07727 and AT5G40810 and AT5G13440 and AT1G15120 and AT4G32470 and AT3G10860 and AT3G52730

48. Cytc reductase (No23) (cplx3_mNo23)
   pmet_cplx3 [mitochondrion] + 0.00019841 prot_Q42290 [cytosol] + 0.00019841 prot_Q9LXJ2 [cytosol] + 0.00019841 prot_Q9LYR2 [cytosol] + 0.00019841 prot_Q9SG91 [cytosol] + 0.00019841 prot_Q9SUU5 [cytosol] + 0.00019841 prot_Q9ZU25 [cytosol] + 0.00019841 prot_Q9FKS5 [cytosol] + 0.00019841 prot_Q0WWE3 [cytosol] => Ubiquinone [mitochondrion] + 4 H+ [intermembraneSpace] + 2 Reduced cytochrome c [mitochondrion]
   Genes: AT1G51980 and MPPBETA and AT5G40810 and AT5G13440 and AT1G15120 and AT4G32470 and AT3G10860 and AT3G52730

49. Cytc reductase (No24) (cplx3_mNo24)
   pmet_cplx3 [mitochondrion] + 0.00019841 prot_Q42290 [cytosol] + 0.00019841 prot_Q9LXJ2 [cytosol] + 0.00019841 prot_Q9LYR2 [cytosol] + 0.00019841 prot_Q9SG91 [cytosol] + 0.00019841 prot_Q9SUU5 [cytosol] + 0.00019841 prot_O04308 [cytosol] + 0.00019841 prot_Q9FKS5 [cytosol] + 0.00019841 prot_Q0WWE3 [cytosol] => Ubiquinone [mitochondrion] + 4 H+ [intermembraneSpace] + 2 Reduced cytochrome c [mitochondrion]
   Genes: MPPalpha and MPPBETA and AT5G40810 and AT5G13440 and AT1G15120 and AT4G32470 and AT3G10860 and AT3G52730

50. Cytc reductase (No25) (cplx3_mNo25)
   pmet_cplx3 [mitochondrion] + 0.00019841 prot_P42792 [cytosol] + 0.00019841 prot_Q42290 [cytosol] + 0.00019841 prot_Q9LK29 [cytosol] + 0.00019841 prot_Q9LXJ2 [cytosol] + 0.00019841 prot_Q9SG91 [cytosol] + 0.00019841 prot_Q9SUU5 [cytosol] + 0.00019841 prot_Q9ZU25 [cytosol] + 0.00019841 prot_Q94JS0 [cytosol] + 0.00019841 prot_Q0WWE3 [cytosol] => Ubiquinone [mitochondrion] + 4 H+ [intermembraneSpace] + 2 Reduced cytochrome c [mitochondrion]
   Genes: AT1G51980 and MPPBETA and AT2G07727 and AT3G27240 and AT5G13430 and AT1G15120 and AT4G32470 and AT3G10860 and AT3G52730

51. Cytc reductase (No26) (cplx3_mNo26)
   pmet_cplx3 [mitochondrion] + 0.00019841 prot_P42792 [cytosol] + 0.00019841 prot_Q42290 [cytosol] + 0.00019841 prot_Q9LK29 [cytosol] + 0.00019841 prot_Q9LXJ2 [cytosol] + 0.00019841 prot_Q9SG91 [cytosol] + 0.00019841 prot_Q9SUU5 [cytosol] + 0.00019841 prot_O04308 [cytosol] + 0.00019841 prot_Q94JS0 [cytosol] + 0.00019841 prot_Q0WWE3 [cytosol] => Ubiquinone [mitochondrion] + 4 H+ [intermembraneSpace] + 2 Reduced cytochrome c [mitochondrion]
   Genes: MPPalpha and MPPBETA and AT2G07727 and AT3G27240 and AT5G13430 and AT1G15120 and AT4G32470 and AT3G10860 and AT3G52730

52. Cytc reductase (No27) (cplx3_mNo27)
   pmet_cplx3 [mitochondrion] + 0.00019841 prot_Q42290 [cytosol] + 0.00019841 prot_Q9LK29 [cytosol] + 0.00019841 prot_Q9LXJ2 [cytosol] + 0.00019841 prot_Q9SG91 [cytosol] + 0.00019841 prot_Q9SUU5 [cytosol] + 0.00019841 prot_Q9ZU25 [cytosol] + 0.00019841 prot_Q94JS0 [cytosol] + 0.00019841 prot_Q0WWE3 [cytosol] => Ubiquinone [mitochondrion] + 4 H+ [intermembraneSpace] + 2 Reduced cytochrome c [mitochondrion]
   Genes: AT1G51980 and MPPBETA and AT3G27240 and AT5G13430 and AT1G15120 and AT4G32470 and AT3G10860 and AT3G52730

53. Cytc reductase (No28) (cplx3_mNo28)
   pmet_cplx3 [mitochondrion] + 0.00019841 prot_Q42290 [cytosol] + 0.00019841 prot_Q9LK29 [cytosol] + 0.00019841 prot_Q9LXJ2 [cytosol] + 0.00019841 prot_Q9SG91 [cytosol] + 0.00019841 prot_Q9SUU5 [cytosol] + 0.00019841 prot_O04308 [cytosol] + 0.00019841 prot_Q94JS0 [cytosol] + 0.00019841 prot_Q0WWE3 [cytosol] => Ubiquinone [mitochondrion] + 4 H+ [intermembraneSpace] + 2 Reduced cytochrome c [mitochondrion]
   Genes: MPPalpha and MPPBETA and AT3G27240 and AT5G13430 and AT1G15120 and AT4G32470 and AT3G10860 and AT3G52730

54. Cytc reductase (No29) (cplx3_mNo29)
   pmet_cplx3 [mitochondrion] + 0.00019841 prot_P42792 [cytosol] + 0.00019841 prot_Q42290 [cytosol] + 0.00019841 prot_Q9LXJ2 [cytosol] + 0.00019841 prot_Q9SG91 [cytosol] + 0.00019841 prot_Q9SUU5 [cytosol] + 0.00019841 prot_Q9ZU25 [cytosol] + 0.00019841 prot_Q9FKS5 [cytosol] + 0.00019841 prot_Q94JS0 [cytosol] + 0.00019841 prot_Q0WWE3 [cytosol] => Ubiquinone [mitochondrion] + 4 H+ [intermembraneSpace] + 2 Reduced cytochrome c [mitochondrion]
   Genes: AT1G51980 and MPPBETA and AT2G07727 and AT5G40810 and AT5G13430 and AT1G15120 and AT4G32470 and AT3G10860 and AT3G52730

55. Cytc reductase (No30) (cplx3_mNo30)
   pmet_cplx3 [mitochondrion] + 0.00019841 prot_P42792 [cytosol] + 0.00019841 prot_Q42290 [cytosol] + 0.00019841 prot_Q9LXJ2 [cytosol] + 0.00019841 prot_Q9SG91 [cytosol] + 0.00019841 prot_Q9SUU5 [cytosol] + 0.00019841 prot_O04308 [cytosol] + 0.00019841 prot_Q9FKS5 [cytosol] + 0.00019841 prot_Q94JS0 [cytosol] + 0.00019841 prot_Q0WWE3 [cytosol] => Ubiquinone [mitochondrion] + 4 H+ [intermembraneSpace] + 2 Reduced cytochrome c [mitochondrion]
   Genes: MPPalpha and MPPBETA and AT2G07727 and AT5G40810 and AT5G13430 and AT1G15120 and AT4G32470 and AT3G10860 and AT3G52730

56. Cytc reductase (No31) (cplx3_mNo31)
   pmet_cplx3 [mitochondrion] + 0.00019841 prot_Q42290 [cytosol] + 0.00019841 prot_Q9LXJ2 [cytosol] + 0.00019841 prot_Q9SG91 [cytosol] + 0.00019841 prot_Q9SUU5 [cytosol] + 0.00019841 prot_Q9ZU25 [cytosol] + 0.00019841 prot_Q9FKS5 [cytosol] + 0.00019841 prot_Q94JS0 [cytosol] + 0.00019841 prot_Q0WWE3 [cytosol] => Ubiquinone [mitochondrion] + 4 H+ [intermembraneSpace] + 2 Reduced cytochrome c [mitochondrion]
   Genes: AT1G51980 and MPPBETA and AT5G40810 and AT5G13430 and AT1G15120 and AT4G32470 and AT3G10860 and AT3G52730

57. Cytc reductase (No32) (cplx3_mNo32)
   pmet_cplx3 [mitochondrion] + 0.00019841 prot_Q42290 [cytosol] + 0.00019841 prot_Q9LXJ2 [cytosol] + 0.00019841 prot_Q9SG91 [cytosol] + 0.00019841 prot_Q9SUU5 [cytosol] + 0.00019841 prot_O04308 [cytosol] + 0.00019841 prot_Q9FKS5 [cytosol] + 0.00019841 prot_Q94JS0 [cytosol] + 0.00019841 prot_Q0WWE3 [cytosol] => Ubiquinone [mitochondrion] + 4 H+ [intermembraneSpace] + 2 Reduced cytochrome c [mitochondrion]
   Genes: MPPalpha and MPPBETA and AT5G40810 and AT5G13430 and AT1G15120 and AT4G32470 and AT3G10860 and AT3G52730

58. Cytc reductase (No33) (cplx3_mNo33)
   pmet_cplx3 [mitochondrion] + 0.00019841 prot_P42792 [cytosol] + 0.00019841 prot_Q42290 [cytosol] + 0.00019841 prot_Q9LK29 [cytosol] + 0.00019841 prot_Q9LXJ2 [cytosol] + 0.00019841 prot_Q9LYR2 [cytosol] + 0.00019841 prot_Q9SG91 [cytosol] + 0.00019841 prot_Q9SJV7 [cytosol] + 0.00019841 prot_Q9ZU25 [cytosol] + 0.00019841 prot_F4JWS8 [cytosol] => Ubiquinone [mitochondrion] + 4 H+ [intermembraneSpace] + 2 Reduced cytochrome c [mitochondrion]
   Genes: AT1G51980 and MPPBETA and AT2G07727 and AT3G27240 and AT5G13440 and AT2G01090 and AT5G25450 and AT3G10860 and AT3G52730

59. Cytc reductase (No34) (cplx3_mNo34)
   pmet_cplx3 [mitochondrion] + 0.00019841 prot_P42792 [cytosol] + 0.00019841 prot_Q42290 [cytosol] + 0.00019841 prot_Q9LK29 [cytosol] + 0.00019841 prot_Q9LXJ2 [cytosol] + 0.00019841 prot_Q9LYR2 [cytosol] + 0.00019841 prot_Q9SG91 [cytosol] + 0.00019841 prot_Q9SJV7 [cytosol] + 0.00019841 prot_O04308 [cytosol] + 0.00019841 prot_F4JWS8 [cytosol] => Ubiquinone [mitochondrion] + 4 H+ [intermembraneSpace] + 2 Reduced cytochrome c [mitochondrion]
   Genes: MPPalpha and MPPBETA and AT2G07727 and AT3G27240 and AT5G13440 and AT2G01090 and AT5G25450 and AT3G10860 and AT3G52730

60. Cytc reductase (No35) (cplx3_mNo35)
   pmet_cplx3 [mitochondrion] + 0.00019841 prot_Q42290 [cytosol] + 0.00019841 prot_Q9LK29 [cytosol] + 0.00019841 prot_Q9LXJ2 [cytosol] + 0.00019841 prot_Q9LYR2 [cytosol] + 0.00019841 prot_Q9SG91 [cytosol] + 0.00019841 prot_Q9SJV7 [cytosol] + 0.00019841 prot_Q9ZU25 [cytosol] + 0.00019841 prot_F4JWS8 [cytosol] => Ubiquinone [mitochondrion] + 4 H+ [intermembraneSpace] + 2 Reduced cytochrome c [mitochondrion]
   Genes: AT1G51980 and MPPBETA and AT3G27240 and AT5G13440 and AT2G01090 and AT5G25450 and AT3G10860 and AT3G52730

61. Cytc reductase (No36) (cplx3_mNo36)
   pmet_cplx3 [mitochondrion] + 0.00019841 prot_Q42290 [cytosol] + 0.00019841 prot_Q9LK29 [cytosol] + 0.00019841 prot_Q9LXJ2 [cytosol] + 0.00019841 prot_Q9LYR2 [cytosol] + 0.00019841 prot_Q9SG91 [cytosol] + 0.00019841 prot_Q9SJV7 [cytosol] + 0.00019841 prot_O04308 [cytosol] + 0.00019841 prot_F4JWS8 [cytosol] => Ubiquinone [mitochondrion] + 4 H+ [intermembraneSpace] + 2 Reduced cytochrome c [mitochondrion]
   Genes: MPPalpha and MPPBETA and AT3G27240 and AT5G13440 and AT2G01090 and AT5G25450 and AT3G10860 and AT3G52730

62. Cytc reductase (No37) (cplx3_mNo37)
   pmet_cplx3 [mitochondrion] + 0.00019841 prot_P42792 [cytosol] + 0.00019841 prot_Q42290 [cytosol] + 0.00019841 prot_Q9LXJ2 [cytosol] + 0.00019841 prot_Q9LYR2 [cytosol] + 0.00019841 prot_Q9SG91 [cytosol] + 0.00019841 prot_Q9SJV7 [cytosol] + 0.00019841 prot_Q9ZU25 [cytosol] + 0.00019841 prot_Q9FKS5 [cytosol] + 0.00019841 prot_F4JWS8 [cytosol] => Ubiquinone [mitochondrion] + 4 H+ [intermembraneSpace] + 2 Reduced cytochrome c [mitochondrion]
   Genes: AT1G51980 and MPPBETA and AT2G07727 and AT5G40810 and AT5G13440 and AT2G01090 and AT5G25450 and AT3G10860 and AT3G52730

63. Cytc reductase (No38) (cplx3_mNo38)
   pmet_cplx3 [mitochondrion] + 0.00019841 prot_P42792 [cytosol] + 0.00019841 prot_Q42290 [cytosol] + 0.00019841 prot_Q9LXJ2 [cytosol] + 0.00019841 prot_Q9LYR2 [cytosol] + 0.00019841 prot_Q9SG91 [cytosol] + 0.00019841 prot_Q9SJV7 [cytosol] + 0.00019841 prot_O04308 [cytosol] + 0.00019841 prot_Q9FKS5 [cytosol] + 0.00019841 prot_F4JWS8 [cytosol] => Ubiquinone [mitochondrion] + 4 H+ [intermembraneSpace] + 2 Reduced cytochrome c [mitochondrion]
   Genes: MPPalpha and MPPBETA and AT2G07727 and AT5G40810 and AT5G13440 and AT2G01090 and AT5G25450 and AT3G10860 and AT3G52730

64. Cytc reductase (No39) (cplx3_mNo39)
   pmet_cplx3 [mitochondrion] + 0.00019841 prot_Q42290 [cytosol] + 0.00019841 prot_Q9LXJ2 [cytosol] + 0.00019841 prot_Q9LYR2 [cytosol] + 0.00019841 prot_Q9SG91 [cytosol] + 0.00019841 prot_Q9SJV7 [cytosol] + 0.00019841 prot_Q9ZU25 [cytosol] + 0.00019841 prot_Q9FKS5 [cytosol] + 0.00019841 prot_F4JWS8 [cytosol] => Ubiquinone [mitochondrion] + 4 H+ [intermembraneSpace] + 2 Reduced cytochrome c [mitochondrion]
   Genes: AT1G51980 and MPPBETA and AT5G40810 and AT5G13440 and AT2G01090 and AT5G25450 and AT3G10860 and AT3G52730

65. Cytc reductase (No40) (cplx3_mNo40)
   pmet_cplx3 [mitochondrion] + 0.00019841 prot_Q42290 [cytosol] + 0.00019841 prot_Q9LXJ2 [cytosol] + 0.00019841 prot_Q9LYR2 [cytosol] + 0.00019841 prot_Q9SG91 [cytosol] + 0.00019841 prot_Q9SJV7 [cytosol] + 0.00019841 prot_O04308 [cytosol] + 0.00019841 prot_Q9FKS5 [cytosol] + 0.00019841 prot_F4JWS8 [cytosol] => Ubiquinone [mitochondrion] + 4 H+ [intermembraneSpace] + 2 Reduced cytochrome c [mitochondrion]
   Genes: MPPalpha and MPPBETA and AT5G40810 and AT5G13440 and AT2G01090 and AT5G25450 and AT3G10860 and AT3G52730

66. Cytc reductase (No41) (cplx3_mNo41)
   pmet_cplx3 [mitochondrion] + 0.00019841 prot_P42792 [cytosol] + 0.00019841 prot_Q42290 [cytosol] + 0.00019841 prot_Q9LK29 [cytosol] + 0.00019841 prot_Q9LXJ2 [cytosol] + 0.00019841 prot_Q9SG91 [cytosol] + 0.00019841 prot_Q9SJV7 [cytosol] + 0.00019841 prot_Q9ZU25 [cytosol] + 0.00019841 prot_Q94JS0 [cytosol] + 0.00019841 prot_F4JWS8 [cytosol] => Ubiquinone [mitochondrion] + 4 H+ [intermembraneSpace] + 2 Reduced cytochrome c [mitochondrion]
   Genes: AT1G51980 and MPPBETA and AT2G07727 and AT3G27240 and AT5G13430 and AT2G01090 and AT5G25450 and AT3G10860 and AT3G52730

67. Cytc reductase (No42) (cplx3_mNo42)
   pmet_cplx3 [mitochondrion] + 0.00019841 prot_P42792 [cytosol] + 0.00019841 prot_Q42290 [cytosol] + 0.00019841 prot_Q9LK29 [cytosol] + 0.00019841 prot_Q9LXJ2 [cytosol] + 0.00019841 prot_Q9SG91 [cytosol] + 0.00019841 prot_Q9SJV7 [cytosol] + 0.00019841 prot_O04308 [cytosol] + 0.00019841 prot_Q94JS0 [cytosol] + 0.00019841 prot_F4JWS8 [cytosol] => Ubiquinone [mitochondrion] + 4 H+ [intermembraneSpace] + 2 Reduced cytochrome c [mitochondrion]
   Genes: MPPalpha and MPPBETA and AT2G07727 and AT3G27240 and AT5G13430 and AT2G01090 and AT5G25450 and AT3G10860 and AT3G52730

68. Cytc reductase (No43) (cplx3_mNo43)
   pmet_cplx3 [mitochondrion] + 0.00019841 prot_Q42290 [cytosol] + 0.00019841 prot_Q9LK29 [cytosol] + 0.00019841 prot_Q9LXJ2 [cytosol] + 0.00019841 prot_Q9SG91 [cytosol] + 0.00019841 prot_Q9SJV7 [cytosol] + 0.00019841 prot_Q9ZU25 [cytosol] + 0.00019841 prot_Q94JS0 [cytosol] + 0.00019841 prot_F4JWS8 [cytosol] => Ubiquinone [mitochondrion] + 4 H+ [intermembraneSpace] + 2 Reduced cytochrome c [mitochondrion]
   Genes: AT1G51980 and MPPBETA and AT3G27240 and AT5G13430 and AT2G01090 and AT5G25450 and AT3G10860 and AT3G52730

69. Cytc reductase (No44) (cplx3_mNo44)
   pmet_cplx3 [mitochondrion] + 0.00019841 prot_Q42290 [cytosol] + 0.00019841 prot_Q9LK29 [cytosol] + 0.00019841 prot_Q9LXJ2 [cytosol] + 0.00019841 prot_Q9SG91 [cytosol] + 0.00019841 prot_Q9SJV7 [cytosol] + 0.00019841 prot_O04308 [cytosol] + 0.00019841 prot_Q94JS0 [cytosol] + 0.00019841 prot_F4JWS8 [cytosol] => Ubiquinone [mitochondrion] + 4 H+ [intermembraneSpace] + 2 Reduced cytochrome c [mitochondrion]
   Genes: MPPalpha and MPPBETA and AT3G27240 and AT5G13430 and AT2G01090 and AT5G25450 and AT3G10860 and AT3G52730

70. Cytc reductase (No45) (cplx3_mNo45)
   pmet_cplx3 [mitochondrion] + 0.00019841 prot_P42792 [cytosol] + 0.00019841 prot_Q42290 [cytosol] + 0.00019841 prot_Q9LXJ2 [cytosol] + 0.00019841 prot_Q9SG91 [cytosol] + 0.00019841 prot_Q9SJV7 [cytosol] + 0.00019841 prot_Q9ZU25 [cytosol] + 0.00019841 prot_Q9FKS5 [cytosol] + 0.00019841 prot_Q94JS0 [cytosol] + 0.00019841 prot_F4JWS8 [cytosol] => Ubiquinone [mitochondrion] + 4 H+ [intermembraneSpace] + 2 Reduced cytochrome c [mitochondrion]
   Genes: AT1G51980 and MPPBETA and AT2G07727 and AT5G40810 and AT5G13430 and AT2G01090 and AT5G25450 and AT3G10860 and AT3G52730

71. Cytc reductase (No46) (cplx3_mNo46)
   pmet_cplx3 [mitochondrion] + 0.00019841 prot_P42792 [cytosol] + 0.00019841 prot_Q42290 [cytosol] + 0.00019841 prot_Q9LXJ2 [cytosol] + 0.00019841 prot_Q9SG91 [cytosol] + 0.00019841 prot_Q9SJV7 [cytosol] + 0.00019841 prot_O04308 [cytosol] + 0.00019841 prot_Q9FKS5 [cytosol] + 0.00019841 prot_Q94JS0 [cytosol] + 0.00019841 prot_F4JWS8 [cytosol] => Ubiquinone [mitochondrion] + 4 H+ [intermembraneSpace] + 2 Reduced cytochrome c [mitochondrion]
   Genes: MPPalpha and MPPBETA and AT2G07727 and AT5G40810 and AT5G13430 and AT2G01090 and AT5G25450 and AT3G10860 and AT3G52730

72. Cytc reductase (No47) (cplx3_mNo47)
   pmet_cplx3 [mitochondrion] + 0.00019841 prot_Q42290 [cytosol] + 0.00019841 prot_Q9LXJ2 [cytosol] + 0.00019841 prot_Q9SG91 [cytosol] + 0.00019841 prot_Q9SJV7 [cytosol] + 0.00019841 prot_Q9ZU25 [cytosol] + 0.00019841 prot_Q9FKS5 [cytosol] + 0.00019841 prot_Q94JS0 [cytosol] + 0.00019841 prot_F4JWS8 [cytosol] => Ubiquinone [mitochondrion] + 4 H+ [intermembraneSpace] + 2 Reduced cytochrome c [mitochondrion]
   Genes: AT1G51980 and MPPBETA and AT5G40810 and AT5G13430 and AT2G01090 and AT5G25450 and AT3G10860 and AT3G52730

73. Cytc reductase (No48) (cplx3_mNo48)
   pmet_cplx3 [mitochondrion] + 0.00019841 prot_Q42290 [cytosol] + 0.00019841 prot_Q9LXJ2 [cytosol] + 0.00019841 prot_Q9SG91 [cytosol] + 0.00019841 prot_Q9SJV7 [cytosol] + 0.00019841 prot_O04308 [cytosol] + 0.00019841 prot_Q9FKS5 [cytosol] + 0.00019841 prot_Q94JS0 [cytosol] + 0.00019841 prot_F4JWS8 [cytosol] => Ubiquinone [mitochondrion] + 4 H+ [intermembraneSpace] + 2 Reduced cytochrome c [mitochondrion]
   Genes: MPPalpha and MPPBETA and AT5G40810 and AT5G13430 and AT2G01090 and AT5G25450 and AT3G10860 and AT3G52730

74. Cytc reductase (No49) (cplx3_mNo49)
   pmet_cplx3 [mitochondrion] + 0.00019841 prot_P42792 [cytosol] + 0.00019841 prot_Q42290 [cytosol] + 0.00019841 prot_Q9LK29 [cytosol] + 0.00019841 prot_Q9LXJ2 [cytosol] + 0.00019841 prot_Q9LYR2 [cytosol] + 0.00019841 prot_Q9SG91 [cytosol] + 0.00019841 prot_Q9ZU25 [cytosol] + 0.00019841 prot_Q0WWE3 [cytosol] + 0.00019841 prot_F4JWS8 [cytosol] => Ubiquinone [mitochondrion] + 4 H+ [intermembraneSpace] + 2 Reduced cytochrome c [mitochondrion]
   Genes: AT1G51980 and MPPBETA and AT2G07727 and AT3G27240 and AT5G13440 and AT1G15120 and AT5G25450 and AT3G10860 and AT3G52730

75. Cytc reductase (No50) (cplx3_mNo50)
   pmet_cplx3 [mitochondrion] + 0.00019841 prot_P42792 [cytosol] + 0.00019841 prot_Q42290 [cytosol] + 0.00019841 prot_Q9LK29 [cytosol] + 0.00019841 prot_Q9LXJ2 [cytosol] + 0.00019841 prot_Q9LYR2 [cytosol] + 0.00019841 prot_Q9SG91 [cytosol] + 0.00019841 prot_O04308 [cytosol] + 0.00019841 prot_Q0WWE3 [cytosol] + 0.00019841 prot_F4JWS8 [cytosol] => Ubiquinone [mitochondrion] + 4 H+ [intermembraneSpace] + 2 Reduced cytochrome c [mitochondrion]
   Genes: MPPalpha and MPPBETA and AT2G07727 and AT3G27240 and AT5G13440 and AT1G15120 and AT5G25450 and AT3G10860 and AT3G52730

76. Cytc reductase (No51) (cplx3_mNo51)
   pmet_cplx3 [mitochondrion] + 0.00019841 prot_Q42290 [cytosol] + 0.00019841 prot_Q9LK29 [cytosol] + 0.00019841 prot_Q9LXJ2 [cytosol] + 0.00019841 prot_Q9LYR2 [cytosol] + 0.00019841 prot_Q9SG91 [cytosol] + 0.00019841 prot_Q9ZU25 [cytosol] + 0.00019841 prot_Q0WWE3 [cytosol] + 0.00019841 prot_F4JWS8 [cytosol] => Ubiquinone [mitochondrion] + 4 H+ [intermembraneSpace] + 2 Reduced cytochrome c [mitochondrion]
   Genes: AT1G51980 and MPPBETA and AT3G27240 and AT5G13440 and AT1G15120 and AT5G25450 and AT3G10860 and AT3G52730

77. Cytc reductase (No52) (cplx3_mNo52)
   pmet_cplx3 [mitochondrion] + 0.00019841 prot_Q42290 [cytosol] + 0.00019841 prot_Q9LK29 [cytosol] + 0.00019841 prot_Q9LXJ2 [cytosol] + 0.00019841 prot_Q9LYR2 [cytosol] + 0.00019841 prot_Q9SG91 [cytosol] + 0.00019841 prot_O04308 [cytosol] + 0.00019841 prot_Q0WWE3 [cytosol] + 0.00019841 prot_F4JWS8 [cytosol] => Ubiquinone [mitochondrion] + 4 H+ [intermembraneSpace] + 2 Reduced cytochrome c [mitochondrion]
   Genes: MPPalpha and MPPBETA and AT3G27240 and AT5G13440 and AT1G15120 and AT5G25450 and AT3G10860 and AT3G52730

78. Cytc reductase (No53) (cplx3_mNo53)
   pmet_cplx3 [mitochondrion] + 0.00019841 prot_P42792 [cytosol] + 0.00019841 prot_Q42290 [cytosol] + 0.00019841 prot_Q9LXJ2 [cytosol] + 0.00019841 prot_Q9LYR2 [cytosol] + 0.00019841 prot_Q9SG91 [cytosol] + 0.00019841 prot_Q9ZU25 [cytosol] + 0.00019841 prot_Q9FKS5 [cytosol] + 0.00019841 prot_Q0WWE3 [cytosol] + 0.00019841 prot_F4JWS8 [cytosol] => Ubiquinone [mitochondrion] + 4 H+ [intermembraneSpace] + 2 Reduced cytochrome c [mitochondrion]
   Genes: AT1G51980 and MPPBETA and AT2G07727 and AT5G40810 and AT5G13440 and AT1G15120 and AT5G25450 and AT3G10860 and AT3G52730

79. Cytc reductase (No54) (cplx3_mNo54)
   pmet_cplx3 [mitochondrion] + 0.00019841 prot_P42792 [cytosol] + 0.00019841 prot_Q42290 [cytosol] + 0.00019841 prot_Q9LXJ2 [cytosol] + 0.00019841 prot_Q9LYR2 [cytosol] + 0.00019841 prot_Q9SG91 [cytosol] + 0.00019841 prot_O04308 [cytosol] + 0.00019841 prot_Q9FKS5 [cytosol] + 0.00019841 prot_Q0WWE3 [cytosol] + 0.00019841 prot_F4JWS8 [cytosol] => Ubiquinone [mitochondrion] + 4 H+ [intermembraneSpace] + 2 Reduced cytochrome c [mitochondrion]
   Genes: MPPalpha and MPPBETA and AT2G07727 and AT5G40810 and AT5G13440 and AT1G15120 and AT5G25450 and AT3G10860 and AT3G52730

80. Cytc reductase (No55) (cplx3_mNo55)
   pmet_cplx3 [mitochondrion] + 0.00019841 prot_Q42290 [cytosol] + 0.00019841 prot_Q9LXJ2 [cytosol] + 0.00019841 prot_Q9LYR2 [cytosol] + 0.00019841 prot_Q9SG91 [cytosol] + 0.00019841 prot_Q9ZU25 [cytosol] + 0.00019841 prot_Q9FKS5 [cytosol] + 0.00019841 prot_Q0WWE3 [cytosol] + 0.00019841 prot_F4JWS8 [cytosol] => Ubiquinone [mitochondrion] + 4 H+ [intermembraneSpace] + 2 Reduced cytochrome c [mitochondrion]
   Genes: AT1G51980 and MPPBETA and AT5G40810 and AT5G13440 and AT1G15120 and AT5G25450 and AT3G10860 and AT3G52730

81. Cytc reductase (No56) (cplx3_mNo56)
   pmet_cplx3 [mitochondrion] + 0.00019841 prot_Q42290 [cytosol] + 0.00019841 prot_Q9LXJ2 [cytosol] + 0.00019841 prot_Q9LYR2 [cytosol] + 0.00019841 prot_Q9SG91 [cytosol] + 0.00019841 prot_O04308 [cytosol] + 0.00019841 prot_Q9FKS5 [cytosol] + 0.00019841 prot_Q0WWE3 [cytosol] + 0.00019841 prot_F4JWS8 [cytosol] => Ubiquinone [mitochondrion] + 4 H+ [intermembraneSpace] + 2 Reduced cytochrome c [mitochondrion]
   Genes: MPPalpha and MPPBETA and AT5G40810 and AT5G13440 and AT1G15120 and AT5G25450 and AT3G10860 and AT3G52730

82. Cytc reductase (No57) (cplx3_mNo57)
   pmet_cplx3 [mitochondrion] + 0.00019841 prot_P42792 [cytosol] + 0.00019841 prot_Q42290 [cytosol] + 0.00019841 prot_Q9LK29 [cytosol] + 0.00019841 prot_Q9LXJ2 [cytosol] + 0.00019841 prot_Q9SG91 [cytosol] + 0.00019841 prot_Q9ZU25 [cytosol] + 0.00019841 prot_Q94JS0 [cytosol] + 0.00019841 prot_Q0WWE3 [cytosol] + 0.00019841 prot_F4JWS8 [cytosol] => Ubiquinone [mitochondrion] + 4 H+ [intermembraneSpace] + 2 Reduced cytochrome c [mitochondrion]
   Genes: AT1G51980 and MPPBETA and AT2G07727 and AT3G27240 and AT5G13430 and AT1G15120 and AT5G25450 and AT3G10860 and AT3G52730

83. Cytc reductase (No58) (cplx3_mNo58)
   pmet_cplx3 [mitochondrion] + 0.00019841 prot_P42792 [cytosol] + 0.00019841 prot_Q42290 [cytosol] + 0.00019841 prot_Q9LK29 [cytosol] + 0.00019841 prot_Q9LXJ2 [cytosol] + 0.00019841 prot_Q9SG91 [cytosol] + 0.00019841 prot_O04308 [cytosol] + 0.00019841 prot_Q94JS0 [cytosol] + 0.00019841 prot_Q0WWE3 [cytosol] + 0.00019841 prot_F4JWS8 [cytosol] => Ubiquinone [mitochondrion] + 4 H+ [intermembraneSpace] + 2 Reduced cytochrome c [mitochondrion]
   Genes: MPPalpha and MPPBETA and AT2G07727 and AT3G27240 and AT5G13430 and AT1G15120 and AT5G25450 and AT3G10860 and AT3G52730

84. Cytc reductase (No59) (cplx3_mNo59)
   pmet_cplx3 [mitochondrion] + 0.00019841 prot_Q42290 [cytosol] + 0.00019841 prot_Q9LK29 [cytosol] + 0.00019841 prot_Q9LXJ2 [cytosol] + 0.00019841 prot_Q9SG91 [cytosol] + 0.00019841 prot_Q9ZU25 [cytosol] + 0.00019841 prot_Q94JS0 [cytosol] + 0.00019841 prot_Q0WWE3 [cytosol] + 0.00019841 prot_F4JWS8 [cytosol] => Ubiquinone [mitochondrion] + 4 H+ [intermembraneSpace] + 2 Reduced cytochrome c [mitochondrion]
   Genes: AT1G51980 and MPPBETA and AT3G27240 and AT5G13430 and AT1G15120 and AT5G25450 and AT3G10860 and AT3G52730

85. Cytc reductase (No60) (cplx3_mNo60)
   pmet_cplx3 [mitochondrion] + 0.00019841 prot_Q42290 [cytosol] + 0.00019841 prot_Q9LK29 [cytosol] + 0.00019841 prot_Q9LXJ2 [cytosol] + 0.00019841 prot_Q9SG91 [cytosol] + 0.00019841 prot_O04308 [cytosol] + 0.00019841 prot_Q94JS0 [cytosol] + 0.00019841 prot_Q0WWE3 [cytosol] + 0.00019841 prot_F4JWS8 [cytosol] => Ubiquinone [mitochondrion] + 4 H+ [intermembraneSpace] + 2 Reduced cytochrome c [mitochondrion]
   Genes: MPPalpha and MPPBETA and AT3G27240 and AT5G13430 and AT1G15120 and AT5G25450 and AT3G10860 and AT3G52730

86. Cytc reductase (No61) (cplx3_mNo61)
   pmet_cplx3 [mitochondrion] + 0.00019841 prot_P42792 [cytosol] + 0.00019841 prot_Q42290 [cytosol] + 0.00019841 prot_Q9LXJ2 [cytosol] + 0.00019841 prot_Q9SG91 [cytosol] + 0.00019841 prot_Q9ZU25 [cytosol] + 0.00019841 prot_Q9FKS5 [cytosol] + 0.00019841 prot_Q94JS0 [cytosol] + 0.00019841 prot_Q0WWE3 [cytosol] + 0.00019841 prot_F4JWS8 [cytosol] => Ubiquinone [mitochondrion] + 4 H+ [intermembraneSpace] + 2 Reduced cytochrome c [mitochondrion]
   Genes: AT1G51980 and MPPBETA and AT2G07727 and AT5G40810 and AT5G13430 and AT1G15120 and AT5G25450 and AT3G10860 and AT3G52730

87. Cytc reductase (No62) (cplx3_mNo62)
   pmet_cplx3 [mitochondrion] + 0.00019841 prot_P42792 [cytosol] + 0.00019841 prot_Q42290 [cytosol] + 0.00019841 prot_Q9LXJ2 [cytosol] + 0.00019841 prot_Q9SG91 [cytosol] + 0.00019841 prot_O04308 [cytosol] + 0.00019841 prot_Q9FKS5 [cytosol] + 0.00019841 prot_Q94JS0 [cytosol] + 0.00019841 prot_Q0WWE3 [cytosol] + 0.00019841 prot_F4JWS8 [cytosol] => Ubiquinone [mitochondrion] + 4 H+ [intermembraneSpace] + 2 Reduced cytochrome c [mitochondrion]
   Genes: MPPalpha and MPPBETA and AT2G07727 and AT5G40810 and AT5G13430 and AT1G15120 and AT5G25450 and AT3G10860 and AT3G52730

88. Cytc reductase (No63) (cplx3_mNo63)
   pmet_cplx3 [mitochondrion] + 0.00019841 prot_Q42290 [cytosol] + 0.00019841 prot_Q9LXJ2 [cytosol] + 0.00019841 prot_Q9SG91 [cytosol] + 0.00019841 prot_Q9ZU25 [cytosol] + 0.00019841 prot_Q9FKS5 [cytosol] + 0.00019841 prot_Q94JS0 [cytosol] + 0.00019841 prot_Q0WWE3 [cytosol] + 0.00019841 prot_F4JWS8 [cytosol] => Ubiquinone [mitochondrion] + 4 H+ [intermembraneSpace] + 2 Reduced cytochrome c [mitochondrion]
   Genes: AT1G51980 and MPPBETA and AT5G40810 and AT5G13430 and AT1G15120 and AT5G25450 and AT3G10860 and AT3G52730

89. Cytc reductase (No64) (cplx3_mNo64)
   pmet_cplx3 [mitochondrion] + 0.00019841 prot_Q42290 [cytosol] + 0.00019841 prot_Q9LXJ2 [cytosol] + 0.00019841 prot_Q9SG91 [cytosol] + 0.00019841 prot_O04308 [cytosol] + 0.00019841 prot_Q9FKS5 [cytosol] + 0.00019841 prot_Q94JS0 [cytosol] + 0.00019841 prot_Q0WWE3 [cytosol] + 0.00019841 prot_F4JWS8 [cytosol] => Ubiquinone [mitochondrion] + 4 H+ [intermembraneSpace] + 2 Reduced cytochrome c [mitochondrion]
   Genes: MPPalpha and MPPBETA and AT5G40810 and AT5G13430 and AT1G15120 and AT5G25450 and AT3G10860 and AT3G52730